Cardiolipin Biosynthesis CL(16:0/16:0/16:0/22:5(7Z,10Z,13Z,16Z,19Z)) (SMP0092433, PW093454)

Organism: Rattus norvegicus
Category: Metabolic

Description
Cardiolipin (CL) is an important component of the inner mitochondrial membrane where it constitutes about 20% of the total lipid composition. It is essential for the optimal function of numerous enzymes that are involved in mitochondrial energy metabolism (Wikipedia). Cardiolipin biosynthesis occurs mainly in the mitochondria, but there also exists an alternative synthesis route for CDP-diacylglycerol that takes place in the endoplasmic reticulum. This second route may supplement this pathway. All membrane-localized enzymes are coloured dark green in the image. First, dihydroxyacetone phosphate (or glycerone phosphate) from glycolysis is used by the cytosolic enzyme glycerol-3-phosphate dehydrogenase [NAD(+)] to synthesize sn-glycerol 3-phosphate. Second, the mitochondrial outer membrane enzyme glycerol-3-phosphate acyltransferase esterifies an acyl-group to the sn-1 position of sn-glycerol 3-phosphate to form 1-acyl-sn-glycerol 3-phosphate (lysophosphatidic acid or LPA). Third, the enzyme 1-acyl-sn-glycerol-3-phosphate acyltransferase converts LPA into phosphatidic acid (PA or 1,2-diacyl-sn-glycerol 3-phosphate) by esterifying an acyl-group to the sn-2 position of the glycerol backbone. PA is then transferred to the inner mitochondrial membrane to continue cardiolipin synthesis. Fourth, magnesium-dependent phosphatidate cytidylyltransferase catalyzes the conversion of PA into CDP-diacylglycerol. Fifth, CDP-diacylglycerol--glycerol-3-phosphate 3-phosphatidyltransferase synthesizes phosphatidylglycerophosphate (PGP). Sixth, phosphatidylglycerophosphatase and protein-tyrosine phosphatase dephosphorylates PGP to form phosphatidylglycerol (PG). Last, cardiolipin synthase catalyzes the synthesis of cardiolipin by transferring a phosphatidyl group from a second CDP-diacylglycerol to PG. It requires a divalent metal cation cofactor.

Reactions and transport
1. NADH + Dihydroxyacetone phosphate + Hydrogen Ion => NAD + Glycerol 3-phosphate; catalyst: Glycerol-3-phosphate dehydrogenase [NAD(+)], cytoplasmic (Gpd1l)
2. Palmityl-CoA + Glycerol 3-phosphate => Coenzyme A + LPA(16:0/0:0); catalyst: Glycerol-3-phosphate acyltransferase 2, mitochondrial (Gpat2)
3. Palmityl-CoA + LPA(16:0/0:0) => Coenzyme A + PA(16:0/16:0); catalyst: 1-acylglycerol-3-phosphate O-acyltransferase 1
4. Transport: PA(16:0/16:0) [Mitochondrial Outer Membrane] => PA(16:0/16:0) [Mitochondrial Inner Membrane]
5. Cytidine triphosphate + PA(16:0/16:0) => Pyrophosphate + CDP-DG(16:0/16:0); catalyst: Phosphatidate cytidylyltransferase (Cds2); EC 2.7.7.41
6. Glycerol 3-phosphate + CDP-DG(16:0/16:0) => Cytidine monophosphate + PGP(16:0/16:0); catalyst: CDP-diacylglycerol--glycerol-3-phosphate 3-phosphatidyltransferase (Pgs1); EC 2.7.8.5
7. Water + PGP(16:0/16:0) => PG(16:0/16:0) + Phosphate; catalyst: Phosphatidylglycerophosphatase and protein-tyrosine phosphatase 1 (Ptpmt1)
8. PG(16:0/16:0) + CDP-DG(16:0/22:5(7Z,10Z,13Z,16Z,19Z)) => Cytidine monophosphate + CL(16:0/16:0/16:0/22:5(7Z,10Z,13Z,16Z,19Z)); catalyst: Cardiolipin synthase (CMP-forming) (Crls1)

Linked pathways
Glycolysis via Dihydroxyacetone phosphate

Proteins
Phosphatidate cytidylyltransferase (Cds2, G3V8W2); Phosphatidylglycerophosphatase and protein-tyrosine phosphatase 1 (Ptpmt1, G3V7B6); CDP-diacylglycerol--glycerol-3-phosphate 3-phosphatidyltransferase (Pgs1, D4A5W8); Cardiolipin synthase (CMP-forming) (Crls1, Q5U2V5); Glycerol-3-phosphate dehydrogenase [NAD(+)] (Gpd1l, D3ZAP9); Glycerol-3-phosphate acyltransferase 2, mitochondrial (Gpat2, D3ZI76); 1-acylglycerol-3-phosphate O-acyltransferase 1

Metabolites
CDP-DG(16:0/16:0); CDP-DG(16:0/22:5(7Z,10Z,13Z,16Z,19Z)); CL(16:0/16:0/16:0/22:5(7Z,10Z,13Z,16Z,19Z)); Coenzyme A; Cytidine monophosphate; Cytidine triphosphate; Dihydroxyacetone phosphate; Glycerol 3-phosphate; Hydrogen Ion; LPA(16:0/0:0); NAD; NADH; PA(16:0/16:0); PG(16:0/16:0); PGP(16:0/16:0); Palmityl-CoA; Phosphate; Pyrophosphate; Water